One subsystem of Generated by homology with MetaCyc database (JunGeng/Microbiota-D3), a genome-scale metabolic model of Lachnospiraceae bacterium: 3 reactions and 6 genes.

1. 1-deoxy-D-xylulose-5-phosphate synthase;1-deoxy-D-xylulose 5-phosphate synthase;1-deoxyxylulose-5-phosphate synthase, EC 2.2.1.7
   D-glyceraldehyde 3-phosphate + H+ + pyruvate => CO2 + 1-deoxy-D-xylulose 5-phosphate  (system)
   Genes: WP_009254557.1 or WP_009254805.1 or WP_009255258.1 or WP_016360263.1

2. cysteine desulfurase;L-cysteine:[protein cysteine] sulfurtransferase
   L-cysteine + -Cys- => L-alanine + C15812  (system)
   Genes: WP_009251473.1 or WP_009252981.1

3. cysteine desulfurtrase
   Adenylated-ThiS-Proteins + A(H2) + C15812 => AMP + an oxidized electron carrier + -Cys- + 2 H+ + C-terminal Gly-NH-CH(2)-C(O)SH residue  (system)
   Genes: WP_009251473.1

Subsystem: thiazole biosynthesis II (aerobic bacteria)